Aminobenzoate degradation - Cupriavidus sp. DF5525
KEGG pathway cupd00627
Organism: Cupriavidus sp. DF5525 (Prokaryotes > Bacteria > Betaproteobacteria > Cupriavidus)
The steps and any description are KEGG's general ones. This genome's genes are matched to them by orthology.
Only part of this genome's gene assignments is listed here.
Class: Metabolism > Xenobiotics biodegradation and metabolism

Reactions
- 4-Hydroxyphenylglyoxylate => 4-Hydroxybenzaldehyde. 4-Hydroxyphenylglyoxylate <=> 4-Hydroxybenzaldehyde + CO2 (R02672, EC 4.1.1.7). Catalysed by benzoylformate decarboxylase: mdlC (ABNX08_042405).
- alpha-Oxo-benzeneacetic acid => Benzaldehyde. alpha-Oxo-benzeneacetic acid <=> Benzaldehyde + CO2 (R01764, EC 4.1.1.7). Catalysed by benzoylformate decarboxylase: mdlC.
- Benzonitrile => Benzoate. Benzonitrile + 2 H2O <=> Benzoate + Ammonia (R05591, EC 3.5.5.1). Catalysed by nitrilase: ABNX08_032795.
